E. coli iJR904 (bioasp/meneco-pp): Transport
Organism: an organism or community that the file does not name
4 reactions.
The model file names no subsystems; reactions are grouped by the subsystem or pathway that their identifiers have in BiGG, VMH, KEGG or MetaCyc, so a group may be only a fragment of its pathway.

reaction | equation | compartment | EC | gene rule | PMID
DsbA protein reoxidation reaction (aerobic) | Periplasmic protein disulfide isomerase I (reduced) [periplasm] + Ubiquinone-8 [cytosol] → Periplasmic protein disulfide isomerase I (oxidized) [periplasm] + Ubiquinol-8 [cytosol] | several | - | - | -
DsbA protein reoxidation reaction (anaerobic) | Periplasmic protein disulfide isomerase I (reduced) [periplasm] + Menaquinone 8 [cytosol] → Periplasmic protein disulfide isomerase I (oxidized) [periplasm] + Menaquinol 8 [cytosol] | several | - | - | -
GLCtexi | glc-D [extraorganism] → glc-D [periplasm] | several | - | - | -
INSt2rpp | H+ [periplasm] + Inosine [periplasm] ⇌ H+ [cytosol] + Inosine [cytosol] | several | - | - | -